Exchange/demand reaction in Prevotella buccalis ATCC 35310
Subsystem of AGORA2 Prevotella buccalis ATCC 35310, a genome-scale metabolic model of Prevotella buccalis ATCC 35310, version 2.01. It holds 105 reactions and 101 genes.
Reactions are grouped by the subsystem they have in other AGORA2 strains.

- ATP + H2O → ADP + H+ + phosphate in the cytoplasm. Demand for ATP, Cytosolic, no gene assigned.
- → DNA replication in the cytoplasm. DNA replication, encoded by unknown genes and HMPREF0650_RS05385 and (HMPREF0650_RS05035 or HMPREF0650_RS06995) and unknown gene and HMPREF0650_RS08875 and HMPREF0650_RS03210 and HMPREF0650_RS09630 and unknown gene and HMPREF0650_RS10865 and HMPREF0650_RS08540 and HMPREF0650_RS00895 and HMPREF0650_RS11120 and (HMPREF0650_RS08360 or HMPREF0650_RS00650 or HMPREF0650_RS06280 or HMPREF0650_RS02855 or HMPREF0650_RS03530) and HMPREF0650_RS10460 and unknown genes and HMPREF0650_RS10710 and HMPREF0650_RS06605 and HMPREF0650_RS03795 and HMPREF0650_RS04545 and unknown gene and HMPREF0650_RS12215.
- → Protein biosynthesis in the cytoplasm. Protein biosynthesis, encoded by HMPREF0650_RS08720 and HMPREF0650_RS05390 and HMPREF0650_RS03845 and HMPREF0650_RS12830 and HMPREF0650_RS08725 and HMPREF0650_RS06420 and HMPREF0650_RS01350 and HMPREF0650_RS04800 and HMPREF0650_RS04055 and HMPREF0650_RS01555 and HMPREF0650_RS01995 and HMPREF0650_RS01550 and HMPREF0650_RS06705 and HMPREF0650_RS08980 and HMPREF0650_RS01990 and unknown gene and HMPREF0650_RS08975 and HMPREF0650_RS01810 and HMPREF0650_RS12270 and HMPREF0650_RS10415 and HMPREF0650_RS10265 and HMPREF0650_RS07085 and unknown gene and HMPREF0650_RS09005 and HMPREF0650_RS03910 and HMPREF0650_RS08660 and HMPREF0650_RS09030 and HMPREF0650_RS08970 and unknown gene and HMPREF0650_RS08965 and HMPREF0650_RS05210 and unknown gene and HMPREF0650_RS09040 and HMPREF0650_RS11145 and HMPREF0650_RS08940 and HMPREF0650_RS03900 and HMPREF0650_RS08990 and unknown gene and HMPREF0650_RS08950 and HMPREF0650_RS09020 and HMPREF0650_RS09045 and HMPREF0650_RS06035 and HMPREF0650_RS12910 and HMPREF0650_RS07720 and unknown gene and HMPREF0650_RS02000 and HMPREF0650_RS09050 and HMPREF0650_RS09010 and HMPREF0650_RS10490 and HMPREF0650_RS06555 and HMPREF0650_RS12685 and HMPREF0650_RS08955 and HMPREF0650_RS07935 and HMPREF0650_RS09025 and HMPREF0650_RS04930 and HMPREF0650_RS05355 and HMPREF0650_RS09070 and HMPREF0650_RS09065 and HMPREF0650_RS08445 and HMPREF0650_RS08985 and HMPREF0650_RS09085 and HMPREF0650_RS01600 and HMPREF0650_RS04920 and HMPREF0650_RS10945 and HMPREF0650_RS09035 and HMPREF0650_RS09265 and HMPREF0650_RS08715 and HMPREF0650_RS08995 and HMPREF0650_RS07240 and HMPREF0650_RS12715 and HMPREF0650_RS08960 and HMPREF0650_RS08935 and HMPREF0650_RS07715 and HMPREF0650_RS09015 and HMPREF0650_RS09075 and HMPREF0650_RS04925 and unknown gene.
- → RNA transcription in the cytoplasm. RNA transcription, encoded by unknown gene and HMPREF0650_RS08730 and (HMPREF0650_RS02225 or HMPREF0650_RS04235) and HMPREF0650_RS09080 and HMPREF0650_RS03980 and unknown gene and HMPREF0650_RS10500 and HMPREF0650_RS08735 and unknown genes and HMPREF0650_RS01755 and HMPREF0650_RS03785 and HMPREF0650_RS12015.
Boundary reactions, cytoplasm, leaves the system: 5-deoxyribose; L-homocysteine.
Boundary reactions, cytoplasm, both ways: 4,5-dihydroxy-2,3-pentanedione; Produced biomass.
Boundary reactions, extracellular, both ways: meso-2,6-Diaminoheptanedioate; 4-hydroxybenzoate; 5-Fluorouracil; Acetate; N-acetyl-D-mannosamine; Adenosine; Adenosylcobalamin; L-alanine; D-Arabinose; L-arginine; Brivudine; (E)-5-(2-Bromovinyl)Uracil; calcium(2+); Cob(I)alamin; Cob(II)alamin; Cadmium; cellobiose; Choline; Chloride; Carbon dioxide; Co2+; chromate; Cu2+; Cytidine; 2-deoxyadenosine; Deoxycytidine; Gemcitabine; 2,2-Difluorodeoxyuridine; Deoxyguanosine; Deoxyinosine; Deoxyuridine; 5-Fluorocytosine; Fe2+; Fe3+; Folate; D-Fructose; Fumarate; D-Galactose; D-glucose; Glycerol; Guanosine; Oxidized glutathione; proton; Water; Hydrogen sulfide; Hg2+; L-histidine; Hypoxanthine; L-isoleucine; Inosine; potassium; Lactulose; Lactose; L-leucine; L-lysine; D-Mannose; mannotriose (beta-1,4); L-methionine; magnesium; Mn2+; Menaquinone 7; Sodium; Ammonium; O2; octadecanoate (n-C18:0); Lead; L-phenylalanine; Protoheme; hydrogenphosphate; (R)-Pantothenate; Diphosphate; L-proline; Putrescine; R406; R788 (Fostamatinib); Raffinose; Riboflavin; L-serine; Siroheme; sulfate; Spermidine; Sorivudine; Stachyose; Succinate; Sucrose; Thiamin; L-threonine; Thymidine; L-tryptophan; tetradecanoate (n-C14:0); uracil; Urea; Uridine; L-valine; Xanthine; aldehydo-D-xylose; Zinc.